AGORA 1.03 Bacteroides ovatus ATCC 8483: Glutamate metabolism
Organism: Bacteroides ovatus ATCC 8483
8 reactions and 10 genes.

reaction | equation | compartment | EC | gene rule | PMID
glutamate racemase | D-Glutamate <=> L-glutamate(1-) | cytosol | 5.1.1.3 | 411476.11.peg.2994 | -
Glutamine Synthetase | ATP + L-glutamate(1-) + Ammonium => ADP + L-glutamine + proton + hydrogenphosphate | cytosol | 6.3.1.2 | 411476.11.peg.252 or 411476.11.peg.3206 or 411476.11.peg.4383 | -
glutaminase | L-glutamine + Water => L-glutamate(1-) + Ammonium | cytosol | 1.4.1.13, 1.4.7.1, 3.5.1.2 | 411476.11.peg.602 | -
Glutamate Decarboxylase | L-glutamate(1-) + proton => 4-Aminobutanoate + carbon dioxide | cytosol | 4.1.1.15 | 411476.11.peg.601 | -
glutamate dehydrogenase (NAD) | L-glutamate(1-) + Water + Nicotinamide adenine dinucleotide => 2-Oxoglutarate + proton + Nicotinamide adenine dinucleotide - reduced + Ammonium | cytosol | 1.4.1.2, 1.4.1.3, 1.4.1.4 | 411476.11.peg.1721 or 411476.11.peg.1933 | -
glutamate dehydrogenase (NADP) | L-glutamate(1-) + Water + Nicotinamide adenine dinucleotide phosphate <=> 2-Oxoglutarate + proton + Nicotinamide adenine dinucleotide phosphate - reduced + Ammonium | cytosol | 1.4.1.13, 1.4.1.3, 1.4.1.4 | 411476.11.peg.1721 or 411476.11.peg.1933 | -
L-Glutamate:NADP+ oxidoreductase (transaminating) | 2 L-glutamate(1-) + Nicotinamide adenine dinucleotide phosphate <=> 2-Oxoglutarate + L-glutamine + proton + Nicotinamide adenine dinucleotide phosphate - reduced | cytosol | - | 411476.11.peg.3195 and 411476.11.peg.3196 | -
glutamate synthase (NADPH) | 2-Oxoglutarate + L-glutamine + proton + Nicotinamide adenine dinucleotide phosphate - reduced => 2 L-glutamate(1-) + Nicotinamide adenine dinucleotide phosphate | cytosol | 1.4.1.13 | 411476.11.peg.3195 and 411476.11.peg.3196 | -